Path2Models BMID000000141182: genome-scale metabolic model of Sphaerochaeta pleomorpha (strain ATCC BAA-1885 / DSM 22778 / Grapes)
Generated automatically from KEGG and MetaCyc with the SuBliMinaL Toolbox for the Path2Models project (PMID 24180668). The file also holds 801 placeholder transport steps without genes, one for each metabolite, which are not listed.

The model has 740 reactions, 1544 metabolites and 520 genes. Metabolites by compartment: intracellular 756, extracellular 755, biomass 33.
The model assigns no subsystems; reactions are grouped by the KEGG pathway of their KEGG reaction, so a group may be only a fragment of its pathway. Arrows are two-way because the pipeline did not curate directions.

Subsystems (reactions, genes):
- Purine metabolism: 86, 68
- Pyrimidine metabolism: 65, 45
- Glycolysis / Gluconeogenesis: 37, 36
- Amino sugar and nucleotide sugar metabolism: 35, 38
- Arginine and proline metabolism: 32, 28
- Pyruvate metabolism: 28, 36
- Fatty acid biosynthesis: 28, 15
- Cysteine and methionine metabolism: 26, 19
- Glycine, serine and threonine metabolism: 25, 28
- Phenylalanine, tyrosine and tryptophan biosynthesis: 25, 19
- Valine, leucine and isoleucine biosynthesis: 23, 12
- Pentose phosphate pathway: 22, 30
- Aminoacyl-tRNA biosynthesis: 22, 24
- Methane metabolism: 21, 35
- Citrate cycle (TCA cycle): 21, 25
- Starch and sucrose metabolism: 21, 28
- Galactose metabolism: 20, 17
- Pentose and glucuronate interconversions: 20, 27
- Fructose and mannose metabolism: 19, 21
- Carbon fixation pathways in prokaryotes: 19, 32
- Alanine, aspartate and glutamate metabolism: 19, 22
- Carbon fixation in photosynthetic organisms: 18, 25
- Reactions with no subsystem: 18, 33
- One carbon pool by folate: 18, 10
- Valine, leucine and isoleucine degradation: 15, 9
- Glyoxylate and dicarboxylate metabolism: 14, 21
- Peptidoglycan biosynthesis: 14, 12
- Pantothenate and CoA biosynthesis: 13, 15
- Lysine biosynthesis: 13, 15
- Porphyrin and chlorophyll metabolism: 13, 8
- Glycerophospholipid metabolism: 12, 13
- Folate biosynthesis: 12, 7
- Nitrogen metabolism: 11, 9
- Nicotinate and nicotinamide metabolism: 11, 8
- Histidine metabolism: 10, 9
- Vitamin B6 metabolism: 10, 9
- Inositol phosphate metabolism: 9, 8
- Glycerolipid metabolism: 9, 18
- Terpenoid backbone biosynthesis: 8, 9
- Cyanoamino acid metabolism: 8, 9
- Biotin metabolism: 8, 6
- Glutathione metabolism: 7, 7
- Ascorbate and aldarate metabolism: 7, 7
- Ubiquinone and other terpenoid-quinone biosynthesis: 7, 6
- Selenocompound metabolism: 7, 8
- Butanoate metabolism: 6, 10
- Phenylalanine metabolism: 6, 4
- Biosynthesis of unsaturated fatty acids: 5, 9
- Propanoate metabolism: 5, 8
- D-Glutamine and D-glutamate metabolism: 5, 8
- C5-Branched dibasic acid metabolism: 5, 7
- Tyrosine metabolism: 5, 4
- Thiamine metabolism: 5, 4
- Fatty acid degradation: 4, 6
- Streptomycin biosynthesis: 4, 9
- Sulfur metabolism: 3, 4
- Glucosinolate biosynthesis: 3, 2
- Taurine and hypotaurine metabolism: 3, 6
- Phosphonate and phosphinate metabolism: 3, 4
- Sphingolipid metabolism: 3, 4
- Riboflavin metabolism: 3, 1
- Fatty acid elongation: 2, 5
- Benzoate degradation: 2, 2
- Tryptophan metabolism: 2, 2
- Isoquinoline alkaloid biosynthesis: 2, 2
- Tropane, piperidine and pyridine alkaloid biosynthesis: 2, 2
- Lipopolysaccharide biosynthesis: 2, 2
- Arachidonic acid metabolism: 2, 2
- Chloroalkane and chloroalkene degradation: 2, 1
- Naphthalene degradation: 2, 1
- Lipoic acid metabolism: 2, 1
- Atrazine degradation: 2, 2
- Glycosphingolipid biosynthesis - ganglio series: 2, 2
- Glycosaminoglycan degradation: 2, 2
- Synthesis and degradation of ketone bodies: 1, 1
- Lysine degradation: 1, 1
- beta-Alanine metabolism: 1, 1
- Novobiocin biosynthesis: 1, 2
- Dioxin degradation: 1, 1
- Xylene degradation: 1, 1
- Benzoxazinoid biosynthesis: 1, 1
- Butirosin and neomycin biosynthesis: 1, 5
- D-Alanine metabolism: 1, 3
- Tetracycline biosynthesis: 1, 4
- Aflatoxin biosynthesis: 1, 4
- Carotenoid biosynthesis: 1, 1
- Zeatin biosynthesis: 1, 1
- Phenylpropanoid biosynthesis: 1, 4
- Biosynthesis of ansamycins: 1, 8
- Aminobenzoate degradation: 1, 1
- Nitrotoluene degradation: 1, 7

Biomass reaction BIOMASS_REACTION: glycine + L-tyrosine zwitterion + L-aspartate(1-) + L-lysinium(1+) + L-threonine zwitterion + L-isoleucine zwitterion + L-leucine zwitterion + L-valine zwitterion + L-argininium(1+) + L-asparagine zwitterion + glutamate(1-) + L-glutamine zwitterion + L-proline + L-histidine zwitterion + L-alanine zwitterion + L-serine + L-cysteine zwitterion + L-methionine zwitterion + L-phenylalanine + L-tryptophan zwitterion + AMP + GMP(3-) + CMP + UMP(2-) + dAMP + dGMP(2-) + dCMP(2-) + dTMP + glycogen + ATP => ADP + phosphate + biomass